One subsystem of AGORA2 Klebsiella pneumoniae subsp pneumoniae KPNIH21, a genome-scale metabolic model of Klebsiella pneumoniae subsp pneumoniae KPNIH21, version 2.01: 14 reactions and 20 genes.
Reactions are grouped by the subsystem they have in other AGORA2 strains.

1. Erythrose 4-phosphate dehydrogenase, EC 1.2.1.72
   D-Erythrose 4-phosphate + H2O + NAD+ <-> 4-Phospho-D-erythronate + 2 H+ + NADH  (cytoplasm)
   Genes: KPNIH21_RS03860 or KPNIH21_RS18875 or KPNIH21_RS20035 or KPNIH21_RS08800

2. Erythronate 4-phosphate (4per) dehydrogenase, EC 1.1.1.290
   4-Phospho-D-erythronate + NAD+ <-> H+ + NADH + 2-Oxo-3-hydroxy-4-phosphobutanoate  (cytoplasm)
   Genes: KPNIH21_RS26390 or WP_002913228.1

3. O-Phospho-4-hydroxy-L-threonine:2-oxoglutarate aminotransferase, EC 2.6.1.52
   L-glutamate + 2-Oxo-3-hydroxy-4-phosphobutanoate <-> 2-Oxoglutarate + O-Phospho-4-hydroxy-L-threonine  (cytoplasm)
   Genes: KPNIH21_RS05705

4. 4-Hydroxy-L-threonine synthase, EC 4.2.3.1
   H2O + O-Phospho-4-hydroxy-L-threonine -> 4-Hydroxy-L-threonine + phosphate  (cytoplasm)
   Genes: KPNIH21_RS17760 or WP_002887863.1

5. NAD-dependent threonine 4-phosphate dehydrogenase, EC 1.1.1.262
   NAD+ + O-Phospho-4-hydroxy-L-threonine <-> 2-Amino-3-oxo-4-phosphonooxybutyrate + H+ + NADH  (cytoplasm)
   Genes: WP_004151623.1 or KPNIH21_RS17985 or KPNIH21_RS19300 or KPNIH21_RS17985 or WP_004151623.1 or KPNIH21_RS19300

6. 4-hydroxythreonine-4-phosphate dehydrogenase, EC 1.1.1.262
   2-Amino-3-oxo-4-phosphonooxybutyrate + H+ -> 3-Amino-2-oxopropyl phosphate + CO2  (cytoplasm)
   Genes: KPNIH21_RS17985 or WP_004151623.1 or KPNIH21_RS19300

7. pyridoxine 5-phosphate synthase, EC 2.6.99.2
   3-Amino-2-oxopropyl phosphate + 1-deoxy-D-xylulose 5-phosphate -> 2 H2O + H+ + Pyridoxine 5-phosphate + phosphate  (cytoplasm)
   Genes: KPNIH21_RS10715 or WP_002914059.1

8. Pyridoxine 5-Phosphate Oxidase, EC 1.4.3.5
   O2 + Pyridoxine 5-phosphate -> Hydrogen peroxide + Pyridoxal 5-phosphate  (cytoplasm)
   Genes: KPNIH21_RS24625

9. pyridoxine 5-phosphate oxidase (anaerboic, EC 1.4.3.5
   NAD+ + Pyridoxine 5-phosphate -> H+ + NADH + Pyridoxal 5-phosphate  (cytoplasm)

10. 4-(phosphonooxy)threonine:NAD oxidoreductase
   NAD+ + O-Phospho-4-hydroxy-L-threonine <-> 3-Amino-2-oxopropyl phosphate + CO2 + NADH  (cytoplasm)
   Genes: KPNIH21_RS19300 or WP_004151623.1 or KPNIH21_RS17985

11. Pyridoxamine Kinase, EC 2.7.1.35
   ATP + Pyridoxamine -> ADP + H+ + Pyridoxamine 5-phosphate  (cytoplasm)
   Genes: WP_002907739.1 or KPNIH21_RS24635 or KPNIH21_RS14555 or WP_002887853.1 or KPNIH21_RS17755

12. Pyridoxamine 5-Phosphate Oxidase, EC 1.4.3.5
   H2O + O2 + Pyridoxamine 5-phosphate -> Hydrogen peroxide + Ammonium + Pyridoxal 5-phosphate  (cytoplasm)
   Genes: KPNIH21_RS24625

13. Pyridoxal Kinase, EC 2.7.1.35
   ATP + Pyridoxal -> ADP + H+ + Pyridoxal 5-phosphate  (cytoplasm)
   Genes: KPNIH21_RS24635 or KPNIH21_RS14555 or WP_002907739.1 or KPNIH21_RS17755 or WP_002887853.1

14. Pyridoxine Kinase, EC 2.7.1.35
   ATP + Pyridoxine -> ADP + H+ + Pyridoxine 5-phosphate  (cytoplasm)
   Genes: WP_002907739.1 or KPNIH21_RS14555 or KPNIH21_RS24635 or KPNIH21_RS17755 or WP_002887853.1

Genes: KPNIH21_RS17760, WP_002887863.1, KPNIH21_RS17985, WP_004151623.1, KPNIH21_RS19300, KPNIH21_RS03860, KPNIH21_RS18875, KPNIH21_RS20035, KPNIH21_RS08800, KPNIH21_RS05705, KPNIH21_RS24625, KPNIH21_RS10715, WP_002914059.1, KPNIH21_RS26390, WP_002913228.1, WP_002907739.1, KPNIH21_RS24635, KPNIH21_RS14555, WP_002887853.1, KPNIH21_RS17755

Subsystem: Vitamin B6 metabolism